Phenylalanine, tyrosine and tryptophan biosynthesis in Legionella pneumophila (strain Lens)
Subsystem of Path2Models BMID000000140486, a genome-scale metabolic model of Legionella pneumophila (strain Lens). It holds 27 reactions and 20 genes.
The model assigns no subsystems; reactions are grouped by the KEGG pathway of their KEGG reaction, so a group may be only a fragment of its pathway. Arrows are two-way because the pipeline did not curate directions.

reaction | equation | compartment | EC | gene rule | PMID
MNXR5139_i: L-serine hydro-lyase [adding 1-C-(indol-3-yl)glycerol 3-phosphate; L-tryptophan and glyceraldehyde-3-phosphate-forming] | H2O + D-glyceraldehyde 3-phosphate + L-tryptophan zwitterion <=> L-serine + (1S,2R)-1-C-(indol-3-yl)glycerol 3-phosphate(2-) | intracellular | 4.2.1.20 | lpl1267 or lpl1268 | -
MNXR5141_i: (1S,2R)-1-C-(indol-3-yl)glycerol 3-phosphate D-glyceraldehyde-3-phosphate-lyase | indole + D-glyceraldehyde 3-phosphate <=> (1S,2R)-1-C-(indol-3-yl)glycerol 3-phosphate(2-) | intracellular | 4.1.2.8, 4.2.1.20 | lpl1268 | -
MNXR3091_i: 1-(2-Carboxyphenylamino)-1-deoxy-D-ribulose-5-phosphate carboxy-lyase(cyclizing) | H(+) + 1-(2-carboxylatophenylamino)-1-deoxy-D-ribulose 5-phosphate(3-) <=> CO(2) + H2O + (1S,2R)-1-C-(indol-3-yl)glycerol 3-phosphate(2-) | intracellular | 4.1.1.48 | lpl0864 | -
MNXR4404_i: prephenate hydro-lyase (decarboxylating; phenylpyruvate-forming) | H(+) + prephenate <=> CO(2) + H2O + keto-phenylpyruvate | intracellular | 1.3.1.12, 4.2.1.51, 4.2.1.91 | lpl2452 | -
MNXR8552_i: L-arogenate hydro-lyase (decarboxylating; L-phenylalanine-forming) | H(+) + L-arogenate(1-) <=> CO(2) + H2O + L-phenylalanine | intracellular | 4.2.1.51, 4.2.1.91 | lpl2452 | -
MNXR32168_i: L-Phenylalanine:2-oxoglutarate aminotransferase | 2-oxoglutarate + L-phenylalanine <=> keto-phenylpyruvate + L-glutamate | intracellular | 2.6.1.1, 2.6.1.24, 2.6.1.42, 2.6.1.5, 2.6.1.57, 2.6.1.58, 2.6.1.60, 2.6.1.7, 2.6.1.9 | lpl1206 or lpl1974 or lpl0073 | -
MNXR32524_i: L-tyrosine:2-oxoglutarate aminotransferase | 2-oxoglutarate + L-tyrosine zwitterion <=> 3-(4-hydroxyphenyl)pyruvate + L-glutamate | intracellular | 2.6.1.1, 2.6.1.5, 2.6.1.57, 2.6.1.9 | lpl0073 or lpl1206 or lpl1974 | -
MNXR14134_i: L-Tyrosine:oxygen oxidoreductase (deaminating) | H(+) + H2O + dioxygen + L-tyrosine zwitterion <=> H(+) + NH4(+) + 3-(4-hydroxyphenyl)pyruvate + hydrogen peroxide | intracellular | 1.4.3.2 | lpl0073 or lpl1206 or lpl1974 | -
MNXR18726_i: L-tyrosine:pyruvate aminotransferase | pyruvate + L-tyrosine zwitterion <=> 3-(4-hydroxyphenyl)pyruvate + L-alanine zwitterion | intracellular | 2.6.1.58 | lpl0073 or lpl1206 or lpl1974 | -
MNXR8072_i: L-phenylalanine:pyruvate aminotransferase | pyruvate + L-phenylalanine <=> keto-phenylpyruvate + L-alanine zwitterion | intracellular | 2.6.1.58 | lpl0073 or lpl1206 or lpl1974 | -
MNXR7121_i: L-phenylalanine:NAD+ oxidoreductase (deaminating) | H2O + NAD(+) + L-phenylalanine <=> H(+) + NADH(2-) + NH4(+) + keto-phenylpyruvate | intracellular | 1.4.1.20, 1.4.1.9 | lpl0073 or lpl1206 or lpl1974 | -
MNXR56274_i: shikimate:NAD+ 3-oxidoreductase | H(+) + NADH(2-) + 3-Dehydroshikimate <=> shikimate + NAD(+) | intracellular | 1.1.1.-, 1.1.1.25, 1.1.1.282 | lpl2723 | -
MNXR4842_i: ATP:shikimate 3-phosphotransferase | H(+) + 3-phosphoshikimate + ADP <=> ATP + shikimate | intracellular | 2.7.1.71 | lpl0963 | -
MNXR55917_i: Shikimate:NADP+ 3-oxidoreductase | H(+) + NADPH + 3-Dehydroshikimate <=> NADP(+) + shikimate | intracellular | 1.1.1.25, 1.1.1.282 | lpl2723 | -
MNXR59365_i: Shikimate:pyrroloquinoline-quinone 3-oxidoreductase | 3-Dehydroshikimate + pyrroloquinoline quinol(3-) <=> pyrroloquinoline quinone + shikimate | intracellular | 1.1.5.8, 1.1.99.25 | lpl2723 | -
MNXR729_i: chorismate pyruvate-lyase (amino-accepting; anthranilate-forming) | H(+) + anthranilate + H2O + pyruvate <=> NH4(+) + chorismate(2-) | intracellular | 4.1.3.27 | lpl0866 or lpl1698 | -
MNXR1160_i: 5-O-(1-Carboxyvinyl)-3-phosphoshikimate phosphate-lyase (chorismate-forming) | chorismate(2-) + phosphate <=> 5-O-(1-carboxylatovinyl)-3-phosphonatoshikimate | intracellular | 4.2.3.5 | lpl2222 | -
MNXR4464_i: Phosphoenolpyruvate:3-phosphoshikimate 5-O-(1-carboxyvinyl)-transferase | 3-phosphoshikimate + phosphoenolpyruvate <=> 5-O-(1-carboxylatovinyl)-3-phosphonatoshikimate + phosphate | intracellular | 2.5.1.19 | lpl1370 | -
MNXR32743_i: Chorismate pyruvate-lyase (amino-accepting) | H(+) + anthranilate + pyruvate + L-glutamate <=> chorismate(2-) + L-glutamine zwitterion | intracellular | 4.1.3.27 | lpl0866 or lpl1698 | -
MNXR10200_i: L-Phenylalanine:oxygen oxidoreductase (deaminating) | H2O + dioxygen + L-phenylalanine <=> NH4(+) + keto-phenylpyruvate + hydrogen peroxide | intracellular | 1.4.3.2 | lpl0073 or lpl1206 or lpl1974 | -
MNXR4243_i: L-Phenylalanine,tetrahydrobiopterin:oxygen oxidoreductase (4-hydroxylating) | 5,6,7,8-tetrahydrobiopterin + dioxygen + L-phenylalanine <=> H2O + D-erythro-7,8-dihydrobiopterin + L-tyrosine zwitterion | intracellular | 1.14.16.1 | lpl2572 | -
MNXR5140_i: L-serine hydro-lyase (adding indole; L-tryptophan-forming) | H2O + L-tryptophan zwitterion <=> indole + L-serine | intracellular | 4.2.1.122, 4.2.1.20 | lpl1267 or lpl1268 | -
MNXR1486_i: Phosphoenolpyruvate:D-erythrose-4-phosphate C-(1-carboxyvinyl)transferase (phosphate hydrolysing, 2-carboxy-2-oxoethyl-forming) | H2O + D-erythrose 4-phosphate(2-) + phosphoenolpyruvate <=> 7-phospho-2-dehydro-3-deoxy-D-arabino-heptonate + phosphate | intracellular | 2.5.1.54, 4.1.2.15 | lpl2004 or lpl2451 | -
MNXR1594_i: 2-Dehydro-3-deoxy-D-arabino-heptonate 7-phosphate phosphate-lyase (cyclyzing) | (-)-3-dehydroquinate + phosphate <=> 7-phospho-2-dehydro-3-deoxy-D-arabino-heptonate | intracellular | 4.2.3.4, 4.6.1.3 | lpl0964 | -
MNXR55047_i: N-(5-Phospho-D-ribosyl)anthranilate:pyrophosphate phosphoribosyl-transferase | anthranilate + 5-phosphoribosyl diphosphate <=> diphosphate(3-) + N-(5-phosphonato-beta-D-ribosyl)anthranilate | intracellular | 2.4.2.18 | lpl0865 | -
MNXR4422_i: N-(5-Phospho-beta-D-ribosyl)anthranilate ketol-isomerase | N-(5-phosphonato-beta-D-ribosyl)anthranilate <=> 1-(2-carboxylatophenylamino)-1-deoxy-D-ribulose 5-phosphate(3-) | intracellular | 5.3.1.24 | lpl1266 | -
MNXR55233_i: 3-Dehydroquinate hydro-lyase | H2O + 3-Dehydroshikimate <=> (-)-3-dehydroquinate | intracellular | 4.2.1.10 | lpl0506 | -